Microbial metabolism in diverse environments - Aequoribacter fuscus (part 1 of 2)
KEGG pathway afus01120
Organism: Aequoribacter fuscus (Prokaryotes > Bacteria > other Gammaproteobacteria > Aequoribacter)
Derived from the reference map by orthology, which does not show that the pathway is active here.
Class: Pathway map

Catechol meta-cleavage, catechol => acetyl-CoA / 4-methylcatechol => propanoyl-CoA (module M00569, complete in this genome):
1) Catechol <=> 2-Hydroxymuconate semialdehyde. Catechol + Oxygen <=> 2-Hydroxymuconate semialdehyde (R00816, EC 1.13.11.2). Catalysed by catechol 2,3-dioxygenase: EYZ66_02615.
2) 2-Hydroxymuconate semialdehyde <=> 2-Hydroxymuconate. 2-Hydroxymuconate semialdehyde + NAD+ + H2O <=> 2-Hydroxymuconate + NADH + H+ (R02762, EC 1.2.1.85). Catalysed by aminomuconate-semialdehyde/2-hydroxymuconate-6-semialdehyde dehydrogenase: EYZ66_02610, EYZ66_02675.
3) 2-Hydroxymuconate <=> gamma-Oxalocrotonate. Reaction R03966. No gene is listed for this step.
4) gamma-Oxalocrotonate <=> 2-Hydroxy-2,4-pentadienoate. gamma-Oxalocrotonate <=> 2-Hydroxy-2,4-pentadienoate + CO2 (R02602, EC 4.1.1.77). Catalysed by 2-oxo-3-hexenedioate decarboxylase: dmpH (EYZ66_02600).
* Alternative to steps 2-4: 2-Hydroxymuconate semialdehyde <=> 2-Hydroxy-2,4-pentadienoate. 2-Hydroxy-2,4-pentadienoate + Formate <=> 2-Hydroxymuconate semialdehyde + H2O (R02604, EC 3.7.1.9). Catalysed by 2-hydroxymuconate-semialdehyde hydrolase: EYZ66_02710.
5) 2-Hydroxy-2,4-pentadienoate <=> 4-Hydroxy-2-oxopentanoate. 2-Hydroxy-2,4-pentadienoate + H2O <=> 4-Hydroxy-2-oxopentanoate (R02601, EC 4.2.1.80). Catalysed by 2-keto-4-pentenoate hydratase: EYZ66_01250; 2-oxopent-4-enoate/cis-2-oxohex-4-enoate hydratase: dmpE (EYZ66_02605), EYZ66_12965.
6) 4-Hydroxy-2-oxopentanoate <=> Pyruvate + Acetaldehyde. Acetaldehyde + Pyruvate <=> 4-Hydroxy-2-oxopentanoate (R00750, EC 4.1.3.39). Catalysed by 4-hydroxy-2-oxovalerate/4-hydroxy-2-oxohexanoate aldolase: dmpG (EYZ66_02685), dmpG (EYZ66_12975).
7) Acetaldehyde <=> Acetyl-CoA. Acetaldehyde + CoA + NAD+ <=> Acetyl-CoA + NADH + H+ (R00228, EC 1.2.1.10). Catalysed by acetaldehyde/propanal dehydrogenase: EYZ66_02680, EYZ66_12970.
8) New starting compound: 4-Methylcatechol <=> 2-Hydroxy-5-methyl-cis,cis-muconic semialdehyde. 4-Methylcatechol + Oxygen <=> 2-Hydroxy-5-methyl-cis,cis-muconic semialdehyde (R05295, EC 1.13.11.2). Catalysed by catechol 2,3-dioxygenase: EYZ66_02615.
9) 2-Hydroxy-5-methyl-cis,cis-muconic semialdehyde <=> 2-Hydroxy-5-methyl-cis,cis-muconate. 2-Hydroxy-5-methyl-cis,cis-muconic semialdehyde + NAD+ + H2O <=> 2-Hydroxy-5-methyl-cis,cis-muconate + NADH + H+ (R05353, EC 1.2.1.85). Catalysed by aminomuconate-semialdehyde/2-hydroxymuconate-6-semialdehyde dehydrogenase: EYZ66_02610, EYZ66_02675.
10) 2-Hydroxy-5-methyl-cis,cis-muconate <=> 2-Oxo-5-methyl-cis-muconate. Reaction R05389. No gene is listed for this step.
11) 2-Oxo-5-methyl-cis-muconate <=> 2-Hydroxy-cis-hex-2,4-dienoate. 2-Oxo-5-methyl-cis-muconate <=> 2-Hydroxy-cis-hex-2,4-dienoate + CO2 (R05374, EC 4.1.1.77). Catalysed by 2-oxo-3-hexenedioate decarboxylase: dmpH.
* Alternative to steps 9-11: 2-Hydroxy-5-methyl-cis,cis-muconic semialdehyde <=> 2-Hydroxy-cis-hex-2,4-dienoate. 2-Hydroxy-5-methyl-cis,cis-muconic semialdehyde + H2O <=> Formate + 2-Hydroxy-cis-hex-2,4-dienoate (R05865, EC 3.7.1.9). Catalysed by 2-hydroxymuconate-semialdehyde hydrolase: EYZ66_02710.
12) 2-Hydroxy-cis-hex-2,4-dienoate <=> 4-Hydroxy-2-oxohexanoic acid. 2-Hydroxy-cis-hex-2,4-dienoate + H2O <=> 4-Hydroxy-2-oxohexanoic acid (R05864, EC 4.2.1.132). Catalysed by 2-oxopent-4-enoate/cis-2-oxohex-4-enoate hydratase: dmpE, EYZ66_12965.
13) 4-Hydroxy-2-oxohexanoic acid <=> Pyruvate + Propanal. Propanal + Pyruvate <=> 4-Hydroxy-2-oxohexanoic acid (R05298, EC 4.1.3.43). Catalysed by 4-hydroxy-2-oxovalerate/4-hydroxy-2-oxohexanoate aldolase: dmpG.
14) Propanal <=> Propanoyl-CoA. Propanal + NAD+ + CoA <=> Propanoyl-CoA + NADH + H+ (R09097, EC 1.2.1.87). Catalysed by acetaldehyde/propanal dehydrogenase: EYZ66_02680, EYZ66_12970.

Pentose phosphate pathway, non-oxidative phase, fructose-6P => ribose-5P (module M00007, complete in this genome):
1) D-Fructose 6-phosphate + D-Glyceraldehyde 3-phosphate <=> D-Erythrose 4-phosphate + D-Xylulose 5-phosphate (R01067, EC 2.2.1.1). Catalysed by transketolase: EYZ66_08470, EYZ66_08475, tkt (EYZ66_13435).
2) D-Erythrose 4-phosphate + D-Fructose 6-phosphate <=> Sedoheptulose 7-phosphate + D-Glyceraldehyde 3-phosphate. Sedoheptulose 7-phosphate + D-Glyceraldehyde 3-phosphate <=> D-Erythrose 4-phosphate + D-Fructose 6-phosphate (R08575, EC 2.2.1.2). Catalysed by transaldolase: tal (EYZ66_09600).
3) Sedoheptulose 7-phosphate + D-Glyceraldehyde 3-phosphate <=> D-Ribose 5-phosphate + D-Xylulose 5-phosphate (R01641, EC 2.2.1.1). Catalysed by transketolase: EYZ66_08470, EYZ66_08475, tkt.
4) D-Xylulose 5-phosphate <=> D-Ribulose 5-phosphate. D-Ribulose 5-phosphate <=> D-Xylulose 5-phosphate (R01529, EC 5.1.3.1). Catalysed by ribulose-phosphate 3-epimerase: EYZ66_00615.
5) D-Ribulose 5-phosphate <=> D-Ribose 5-phosphate. D-Ribose 5-phosphate <=> D-Ribulose 5-phosphate (R01056, EC 5.3.1.6). Catalysed by ribose 5-phosphate isomerase A: rpiA (EYZ66_12345).

Entner-Doudoroff pathway, glucose-6P => glyceraldehyde-3P + pyruvate (module M00008, complete in this genome):
1) beta-D-Glucose 6-phosphate <=> D-Glucono-1,5-lactone 6-phosphate. beta-D-Glucose 6-phosphate + NADP+ <=> D-Glucono-1,5-lactone 6-phosphate + NADPH + H+ (R02736, EC 1.1.1.363, 1.1.1.49). Catalysed by glucose-6-phosphate 1-dehydrogenase: zwf (EYZ66_09080).
2) D-Glucono-1,5-lactone 6-phosphate <=> 6-Phospho-D-gluconate. D-Glucono-1,5-lactone 6-phosphate + H2O <=> 6-Phospho-D-gluconate (R02035, EC 3.1.1.31). Catalysed by 6-phosphogluconolactonase: pgl (EYZ66_09085).
3) 6-Phospho-D-gluconate <=> 2-Dehydro-3-deoxy-6-phospho-D-gluconate. 6-Phospho-D-gluconate <=> 2-Dehydro-3-deoxy-6-phospho-D-gluconate + H2O (R02036, EC 4.2.1.12). Catalysed by phosphogluconate dehydratase: EYZ66_09065.
4) 2-Dehydro-3-deoxy-6-phospho-D-gluconate <=> D-Glyceraldehyde 3-phosphate + Pyruvate (R05605, EC 4.1.2.14). Catalysed by 2-dehydro-3-deoxyphosphogluconate aldolase / (4S)-4-hydroxy-2-oxoglutarate aldolase: EYZ66_09075.

Benzene degradation, benzene => catechol (module M00548, complete in this genome):
1) Benzene <=> Phenol. Benzene + Oxygen + NADH + H+ <=> Phenol + NAD+ + H2O (R10042, EC 1.14.13.244). Catalysed by phenol/toluene 2-monooxygenase (NADH) P3/A3: EYZ66_02635; phenol/toluene 2-monooxygenase (NADH) P1/A1: EYZ66_02645; phenol/toluene 2-monooxygenase (NADH) P2/A2: EYZ66_02640; phenol/toluene 2-monooxygenase (NADH) P4/A4: EYZ66_02630; phenol/toluene 2-monooxygenase (NADH) P5/A5: EYZ66_02625; phenol/toluene 2-monooxygenase (NADH) P0/A0: EYZ66_02650.
2) Phenol <=> Catechol. Phenol + Oxygen + NADH + H+ <=> Catechol + NAD+ + H2O (R10043, EC 1.14.13.244). Catalysed by phenol/toluene 2-monooxygenase (NADH) P3/A3: EYZ66_02635; phenol/toluene 2-monooxygenase (NADH) P1/A1: EYZ66_02645; phenol/toluene 2-monooxygenase (NADH) P2/A2: EYZ66_02640; phenol/toluene 2-monooxygenase (NADH) P4/A4: EYZ66_02630; phenol/toluene 2-monooxygenase (NADH) P5/A5: EYZ66_02625; phenol/toluene 2-monooxygenase (NADH) P0/A0: EYZ66_02650.

CAM (Crassulacean acid metabolism), dark (module M00168, complete in this genome):
1) Phosphoenolpyruvate + CO2 <=> Oxaloacetate. Orthophosphate + Oxaloacetate <=> H2O + Phosphoenolpyruvate + CO2 (R00345, EC 4.1.1.31). Catalysed by phosphoenolpyruvate carboxylase: EYZ66_09105.
2) Oxaloacetate <=> (S)-Malate. (S)-Malate + NAD+ <=> Oxaloacetate + NADH + H+ (R00342, EC 1.1.1.37). Catalysed by malate dehydrogenase: EYZ66_07440.

Reductive pentose phosphate cycle (Calvin cycle) (module M00165, partly present):
1) CO2 + D-Ribulose 1,5-bisphosphate <=> 3-Phospho-D-glycerate. Reaction R00024. No gene is listed for this step.
2) 3-Phospho-D-glycerate <=> 3-Phospho-D-glyceroyl phosphate. ATP + 3-Phospho-D-glycerate <=> ADP + 3-Phospho-D-glyceroyl phosphate (R01512, EC 2.7.2.3). Catalysed by phosphoglycerate kinase: EYZ66_13425.
3) 3-Phospho-D-glyceroyl phosphate <=> D-Glyceraldehyde 3-phosphate. D-Glyceraldehyde 3-phosphate + Orthophosphate + NAD+ <=> 3-Phospho-D-glyceroyl phosphate + NADH + H+ (R01061, EC 1.2.1.12). Catalysed by glyceraldehyde 3-phosphate dehydrogenase (phosphorylating): EYZ66_06055, gap (EYZ66_09095).
4) D-Glyceraldehyde 3-phosphate <=> Glycerone phosphate (R01015, EC 5.3.1.1). Catalysed by triosephosphate isomerase (TIM): EYZ66_02900.
5) D-Glyceraldehyde 3-phosphate + Glycerone phosphate <=> D-Fructose 1,6-bisphosphate. D-Fructose 1,6-bisphosphate <=> Glycerone phosphate + D-Glyceraldehyde 3-phosphate (R01068, EC 4.1.2.13). Catalysed by fructose-bisphosphate aldolase, class II: EYZ66_13420.
6) D-Fructose 1,6-bisphosphate <=> D-Fructose 6-phosphate. D-Fructose 1,6-bisphosphate + H2O <=> D-Fructose 6-phosphate + Orthophosphate (R00762, EC 3.1.3.11). Catalysed by fructose-1,6-bisphosphatase I: EYZ66_06430.
7) D-Fructose 6-phosphate + D-Glyceraldehyde 3-phosphate <=> D-Erythrose 4-phosphate + D-Xylulose 5-phosphate. Reaction R01067 (EYZ66_08470, EYZ66_08475, tkt), as in step 1 of module M00007.
8) D-Erythrose 4-phosphate + Glycerone phosphate <=> Sedoheptulose 1,7-bisphosphate. Sedoheptulose 1,7-bisphosphate <=> Glycerone phosphate + D-Erythrose 4-phosphate (R01829, EC 4.1.2.13). Catalysed by fructose-bisphosphate aldolase, class II: EYZ66_13420.
9) From the product of step 7: D-Erythrose 4-phosphate + D-Fructose 6-phosphate <=> Sedoheptulose 7-phosphate + D-Glyceraldehyde 3-phosphate. Reaction R08575 (tal), as in step 2 of module M00007.
10) From the product of step 8: Sedoheptulose 1,7-bisphosphate <=> Sedoheptulose 7-phosphate. Reaction R01845. No gene is listed for this step.
11) Sedoheptulose 7-phosphate + D-Glyceraldehyde 3-phosphate <=> D-Ribose 5-phosphate + D-Xylulose 5-phosphate. Reaction R01641 (EYZ66_08470, EYZ66_08475, tkt), as in step 3 of module M00007.
12) D-Ribose 5-phosphate <=> D-Ribulose 5-phosphate. Reaction R01056 (rpiA), as in step 5 of module M00007.
13) From the product of step 11: D-Xylulose 5-phosphate <=> D-Ribulose 5-phosphate. Reaction R01529 (EYZ66_00615), as in step 4 of module M00007.
14) D-Ribulose 5-phosphate <=> D-Ribulose 1,5-bisphosphate. Reaction R01523. No gene is listed for this step.

Pentose phosphate pathway (Pentose phosphate cycle) (module M00004, partly present):
1) beta-D-Glucose 6-phosphate <=> D-Glucono-1,5-lactone 6-phosphate. Reaction R02736 (zwf), as in step 1 of module M00008. Alternatively: beta-D-Glucose 6-phosphate + NAD+ <=> D-Glucono-1,5-lactone 6-phosphate + NADH + H+ (R10907, EC 1.1.1.363). Catalysed by glucose-6-phosphate 1-dehydrogenase: zwf.
2) D-Glucono-1,5-lactone 6-phosphate <=> 6-Phospho-D-gluconate. Reaction R02035 (pgl), as in step 2 of module M00008.
3) 6-Phospho-D-gluconate <=> D-Ribulose 5-phosphate. Reaction R01528 or R10221. No gene is listed for this step.
4) D-Ribulose 5-phosphate <=> D-Xylulose 5-phosphate. Reaction R01529 (EYZ66_00615), as in step 4 of module M00007.
5) From the product of step 3: D-Ribulose 5-phosphate <=> D-Ribose 5-phosphate. Reaction R01056 (rpiA), as in step 5 of module M00007.
6) D-Ribose 5-phosphate + D-Xylulose 5-phosphate <=> Sedoheptulose 7-phosphate + D-Glyceraldehyde 3-phosphate. Reaction R01641 (EYZ66_08470, EYZ66_08475, tkt), as in step 3 of module M00007.
7) Sedoheptulose 7-phosphate + D-Glyceraldehyde 3-phosphate <=> D-Erythrose 4-phosphate + D-Fructose 6-phosphate. Reaction R08575 (tal), as in step 2 of module M00007.
8) D-Erythrose 4-phosphate + D-Xylulose 5-phosphate <=> D-Fructose 6-phosphate + D-Glyceraldehyde 3-phosphate. Reaction R01067 (EYZ66_08470, EYZ66_08475, tkt), as in step 1 of module M00007.
9) D-Fructose 6-phosphate <=> alpha-D-Glucose 6-phosphate. alpha-D-Glucose 6-phosphate <=> D-Fructose 6-phosphate (R13199, EC 5.3.1.9). Catalysed by glucose-6-phosphate isomerase: EYZ66_08170.
10) alpha-D-Glucose 6-phosphate <=> beta-D-Glucose 6-phosphate (R02739, EC 5.1.3.15, 5.3.1.9). Catalysed by glucose-6-phosphate 1-epimerase: EYZ66_04060; glucose-6-phosphate isomerase: EYZ66_08170.

Reductive citrate cycle (Arnon-Buchanan cycle) (module M00173, partly present):
1) Acetyl-CoA <=> Pyruvate. 2 Reduced ferredoxin + Acetyl-CoA + CO2 + 2 H+ <=> 2 Oxidized ferredoxin + Pyruvate + CoA (R01196, EC 1.2.7.11). Catalysed by 2-oxoglutarate/2-oxoacid ferredoxin oxidoreductase subunit alpha: EYZ66_05560; 2-oxoglutarate/2-oxoacid ferredoxin oxidoreductase subunit beta: EYZ66_05565.
2) Pyruvate <=> Phosphoenolpyruvate. Reaction R00199 or R00206. No gene is listed for this step.
3) Phosphoenolpyruvate <=> Oxaloacetate. Reaction R00345 (EYZ66_09105), as in step 1 of module M00168.
4) Oxaloacetate <=> (S)-Malate. Reaction R00342 (EYZ66_07440), as in step 2 of module M00168.
5) (S)-Malate <=> Fumarate. (S)-Malate <=> Fumarate + H2O (R01082, EC 4.2.1.2). Catalysed by fumarate hydratase, class I: EYZ66_04635.
6) Fumarate <=> Succinate. Quinone + Succinate <=> Hydroquinone + Fumarate (R02164, EC 1.3.5.1). Catalysed by succinate dehydrogenase flavoprotein subunit: EYZ66_07305; succinate dehydrogenase iron-sulfur subunit: EYZ66_07300; succinate dehydrogenase cytochrome b subunit: sdhC (EYZ66_07315); succinate dehydrogenase membrane anchor subunit: sdhD (EYZ66_07310).
7) Succinate <=> Succinyl-CoA. ATP + Succinate + CoA <=> ADP + Orthophosphate + Succinyl-CoA (R00405, EC 6.2.1.5). Catalysed by succinyl-CoA synthetase alpha subunit: sucD (EYZ66_07275); succinyl-CoA synthetase beta subunit: EYZ66_07280.
8) Succinyl-CoA <=> 2-Oxoglutarate. 2 Reduced ferredoxin + Succinyl-CoA + CO2 + 2 H+ <=> 2 Oxidized ferredoxin + 2-Oxoglutarate + CoA (R01197, EC 1.2.7.11, 1.2.7.3). Catalysed by 2-oxoglutarate/2-oxoacid ferredoxin oxidoreductase subunit alpha: EYZ66_05560; 2-oxoglutarate/2-oxoacid ferredoxin oxidoreductase subunit beta: EYZ66_05565.
9) 2-Oxoglutarate <=> Isocitrate. Isocitrate + NADP+ <=> 2-Oxoglutarate + CO2 + NADPH + H+ (R00267, EC 1.1.1.42). Catalysed by isocitrate dehydrogenase: EYZ66_06980.
10) Isocitrate <=> cis-Aconitate. Isocitrate <=> cis-Aconitate + H2O (R01900, EC 4.2.1.3). Catalysed by aconitate hydratase 2 / 2-methylisocitrate dehydratase: acnB (EYZ66_05740).
11) cis-Aconitate <=> Citrate. Citrate <=> cis-Aconitate + H2O (R01325, EC 4.2.1.3). Catalysed by aconitate hydratase 2 / 2-methylisocitrate dehydratase: acnB.
12) Citrate <=> (3S)-Citryl-CoA. Reaction R01322. No gene is listed for this step.
13) (3S)-Citryl-CoA <=> Oxaloacetate + Acetyl-CoA. Reaction R00354. No gene is listed for this step.

Formaldehyde assimilation, serine pathway (module M00346, partly present):
1) Glycine <=> L-Serine. 5,10-Methylenetetrahydrofolate + Glycine + H2O <=> Tetrahydrofolate + L-Serine (R00945, EC 2.1.2.1). Catalysed by glycine hydroxymethyltransferase: EYZ66_01290, EYZ66_11355.
2) L-Serine <=> Hydroxypyruvate. L-Serine + Glyoxylate <=> Hydroxypyruvate + Glycine (R00588, EC 2.6.1.45). Catalysed by alanine-glyoxylate transaminase / serine-glyoxylate transaminase / serine-pyruvate transaminase: EYZ66_05635.
3) Hydroxypyruvate <=> D-Glycerate. D-Glycerate + NAD+ <=> Hydroxypyruvate + NADH + H+ (R01388, EC 1.1.1.26). Catalysed by glyoxylate reductase: EYZ66_04865.
4) D-Glycerate <=> 2-Phospho-D-glycerate. D-Glycerate + ATP <=> 2-Phospho-D-glycerate + ADP (R08572, EC 2.7.1.165). Catalysed by glycerate 2-kinase: EYZ66_01295.
5) 2-Phospho-D-glycerate <=> Phosphoenolpyruvate. 2-Phospho-D-glycerate <=> Phosphoenolpyruvate + H2O (R00658, EC 4.2.1.11). Catalysed by enolase 1/2/3: EYZ66_09835.
6) Phosphoenolpyruvate <=> Oxaloacetate. Reaction R00345 (EYZ66_09105), as in step 1 of module M00168.
7) Oxaloacetate <=> (S)-Malate. Reaction R00342 (EYZ66_07440), as in step 2 of module M00168.
8) (S)-Malate <=> L-Malyl-CoA. Reaction R01256. No gene is listed for this step.
9) L-Malyl-CoA <=> Glyoxylate. Reaction R00473. No gene is listed for this step.
10) Glyoxylate <=> Glycine. Reaction R00588 (EYZ66_05635), as in step 2 of module M00346.

Assimilatory sulfate reduction, sulfate => H2S (module M00176, partly present):
1) Sulfate <=> Adenylyl sulfate. ATP + Sulfate <=> Diphosphate + Adenylyl sulfate (R00529, EC 2.7.7.4). Catalysed by sulfate adenylyltransferase: sat (EYZ66_03890).
2) Adenylyl sulfate <=> 3'-Phosphoadenylyl sulfate. ATP + Adenylyl sulfate <=> ADP + 3'-Phosphoadenylyl sulfate (R00509, EC 2.7.1.25). Catalysed by adenylylsulfate kinase: cysC (EYZ66_03895).
3) 3'-Phosphoadenylyl sulfate <=> Sulfite. Thioredoxin + 3'-Phosphoadenylyl sulfate <=> Thioredoxin disulfide + Sulfite + Adenosine 3',5'-bisphosphate (R02021, EC 1.8.4.8). Catalysed by phosphoadenosine phosphosulfate reductase: EYZ66_12110.
4) Sulfite <=> Hydrogen sulfide. Hydrogen sulfide + 3 NADP+ + 3 H2O <=> Sulfite + 3 NADPH + 3 H+ (R00858, EC 1.8.1.2). Catalysed by sulfite reductase (NADPH) hemoprotein beta-component: EYZ66_06790.

Galacturonate degradation, bacteria, galacturonate => pyruvate + glyceraldehyde-3P (module M00631, partly present):
1) D-Galacturonate <=> D-Tagaturonate (R01983, EC 5.3.1.12). Catalysed by glucuronate isomerase: uxaC (EYZ66_03840).
2) D-Tagaturonate <=> D-Altronate. D-Altronate + NAD+ <=> D-Tagaturonate + NADH + H+ (R02555, EC 1.1.1.58). Catalysed by tagaturonate reductase: EYZ66_03815.
3) D-Altronate <=> 2-Dehydro-3-deoxy-D-gluconate. Reaction R01540. No gene is listed for this step.
4) 2-Dehydro-3-deoxy-D-gluconate <=> 2-Dehydro-3-deoxy-6-phospho-D-gluconate. ATP + 2-Dehydro-3-deoxy-D-gluconate <=> ADP + 2-Dehydro-3-deoxy-6-phospho-D-gluconate (R01541, EC 2.7.1.45). Catalysed by 2-dehydro-3-deoxygluconokinase: EYZ66_03775.
5) 2-Dehydro-3-deoxy-6-phospho-D-gluconate <=> Pyruvate + D-Glyceraldehyde 3-phosphate. Reaction R05605 (EYZ66_09075), as in step 4 of module M00008.

Dimethylsulfoniopropionate (DMSP) degradation, demethylation pathway, DMSP => methanethiol (module M00990, partly present):
1) S,S-Dimethyl-beta-propiothetin <=> 3-(Methylthio)propanoate. Reaction R10333. No gene is listed for this step.
2) 3-(Methylthio)propanoate <=> 3-(Methylthio)propanoyl-CoA. ATP + 3-(Methylthio)propanoate + CoA <=> AMP + Diphosphate + 3-(Methylthio)propanoyl-CoA (R10820, EC 6.2.1.44). Catalysed by 3-(methylthio)propionyl---CoA ligase: EYZ66_04580.
3) 3-(Methylthio)propanoyl-CoA <=> 3-(Methylthio)acryloyl-CoA. 3-(Methylthio)propanoyl-CoA + Acceptor <=> 3-(Methylthio)acryloyl-CoA + Reduced acceptor (R11130, EC 1.3.99.41). Catalysed by 3-(methylsulfanyl)propanoyl-CoA dehydrogenase: EYZ66_10610, EYZ66_13150.
4) 3-(Methylthio)acryloyl-CoA <=> Methanethiol + Acetaldehyde. Reaction R10936. No gene is listed for this step.

Further reactions:
* Acetyl-CoA <=> Malonyl-CoA. ATP + Acetyl-CoA + HCO3- <=> ADP + Orthophosphate + Malonyl-CoA (R00742, EC 6.4.1.2). Catalysed by acetyl-CoA carboxylase, biotin carboxylase subunit: accC (EYZ66_00680); acetyl-CoA carboxylase carboxyl transferase subunit alpha: EYZ66_09855; acetyl-CoA carboxylase carboxyl transferase subunit beta: EYZ66_05695; acetyl-CoA carboxylase biotin carboxyl carrier protein: EYZ66_00685.
* 3-Hydroxypropionyl-CoA <=> Propenoyl-CoA. 3-Hydroxypropionyl-CoA <=> Propenoyl-CoA + H2O (R03045, EC 4.2.1.17). Catalysed by 3-hydroxyacyl-CoA dehydrogenase / enoyl-CoA hydratase / 3-hydroxybutyryl-CoA epimerase: EYZ66_09920.
* Propenoyl-CoA <=> Propanoyl-CoA. Propanoyl-CoA + NADP+ <=> Propenoyl-CoA + NADPH + H+ (R00919, EC 1.3.1.-). Catalysed by acrylyl-CoA reductase (NADPH): EYZ66_08495.
* (S)-Methylmalonyl-CoA <=> (R)-Methylmalonyl-CoA. (R)-Methylmalonyl-CoA <=> (S)-Methylmalonyl-CoA (R02765, EC 5.1.99.1). Catalysed by methylmalonyl-CoA/ethylmalonyl-CoA epimerase: mce (EYZ66_07030).
* (R)-Methylmalonyl-CoA <=> Succinyl-CoA (R00833, EC 5.4.99.2). Catalysed by methylmalonyl-CoA mutase: EYZ66_07025.
* 4-Hydroxybutyryl-CoA <=> Crotonoyl-CoA. 4-Hydroxybutyryl-CoA <=> Crotonoyl-CoA + H2O (R10782, EC 4.2.1.120). Catalysed by 4-hydroxybutyryl-CoA dehydratase / vinylacetyl-CoA-Delta-isomerase: EYZ66_08275.
* Crotonoyl-CoA <=> (S)-3-Hydroxybutanoyl-CoA. (S)-3-Hydroxybutanoyl-CoA <=> Crotonoyl-CoA + H2O (R03026, EC 4.2.1.17). Catalysed by 3-hydroxyacyl-CoA dehydrogenase / enoyl-CoA hydratase / 3-hydroxybutyryl-CoA epimerase: EYZ66_09920.
* (S)-3-Hydroxybutanoyl-CoA <=> Acetoacetyl-CoA. (S)-3-Hydroxybutanoyl-CoA + NAD+ <=> Acetoacetyl-CoA + NADH + H+ (R01975, EC 1.1.1.35). Catalysed by 3-hydroxyacyl-CoA dehydrogenase / enoyl-CoA hydratase / 3-hydroxybutyryl-CoA epimerase: EYZ66_09920.
* Acetoacetyl-CoA <=> Acetyl-CoA. 2 Acetyl-CoA <=> CoA + Acetoacetyl-CoA (R00238, EC 2.3.1.9). Catalysed by acetyl-CoA C-acetyltransferase: EYZ66_02830, EYZ66_03945, EYZ66_03950, EYZ66_05200, EYZ66_06465, EYZ66_09120, EYZ66_09140, EYZ66_09925, EYZ66_12915.
* (R)-3-Hydroxybutanoyl-CoA <=> Crotonoyl-CoA. (R)-3-Hydroxybutanoyl-CoA <=> Crotonoyl-CoA + H2O (R03027, EC 4.2.1.55). Catalysed by 3-hydroxybutyryl-CoA dehydratase: EYZ66_09630.
* (2S)-Ethylmalonyl-CoA <=> (2R)-Ethylmalonyl-CoA (R09979, EC 5.1.99.1). Catalysed by methylmalonyl-CoA/ethylmalonyl-CoA epimerase: mce.
* Oxaloacetate + Acetyl-CoA <=> Citrate. Citrate + CoA <=> Acetyl-CoA + H2O + Oxaloacetate (R00351, EC 2.3.3.1, 2.3.3.5). Catalysed by citrate synthase: gltA (EYZ66_07320), EYZ66_13890.
* Isocitrate <=> Oxalosuccinate. Isocitrate + NADP+ <=> Oxalosuccinate + NADPH + H+ (R01899, EC 1.1.1.42). Catalysed by isocitrate dehydrogenase: EYZ66_06980.
* Oxalosuccinate <=> 2-Oxoglutarate. Oxalosuccinate <=> 2-Oxoglutarate + CO2 (R00268, EC 1.1.1.42). Catalysed by isocitrate dehydrogenase: EYZ66_06980.
* 2-Oxoglutarate <=> L-Glutamate. L-Glutamate + NADP+ + H2O <=> 2-Oxoglutarate + Ammonia + NADPH + H+ (R00248, EC 1.4.1.13). Catalysed by glutamate synthase (NADPH) large chain: gltB (EYZ66_13200); glutamate synthase (NADPH) small chain: EYZ66_13195.
* 5-Oxopentanoate <=> Glutarate. 5-Oxopentanoate + NAD+ + H2O <=> Glutarate + NADH + H+ (R02401, EC 1.2.1.20). Catalysed by succinate-semialdehyde dehydrogenase / glutarate-semialdehyde dehydrogenase: EYZ66_00840, EYZ66_03340.
* Glutaryl-CoA <=> Crotonoyl-CoA. Glutaryl-CoA + Electron-transferring flavoprotein <=> Crotonoyl-CoA + Reduced electron-transferring flavoprotein + CO2 (R02488, EC 1.3.8.6). Catalysed by glutaryl-CoA dehydrogenase: EYZ66_08400.
* trans-3-Hydroxycinnamate <=> trans-2,3-Dihydroxycinnamate. trans-3-Hydroxycinnamate + Oxygen + NADH + H+ <=> trans-2,3-Dihydroxycinnamate + H2O + NAD+ (R06787, EC 1.14.13.127). Catalysed by 3-(3-hydroxy-phenyl)propionate hydroxylase: EYZ66_08200.
* 2-(1,2-Epoxy-1,2-dihydrophenyl)acetyl-CoA <=> 2-Oxepin-2(3H)-ylideneacetyl-CoA (R09837, EC 5.3.3.18). Catalysed by 2-(1,2-epoxy-1,2-dihydrophenyl)acetyl-CoA isomerase: EYZ66_01535, EYZ66_07880.
* 3-Oxo-5,6-dehydrosuberyl-CoA <=> 5-Carboxy-2-pentenoyl-CoA. 3-Oxo-5,6-dehydrosuberyl-CoA + CoA <=> 5-Carboxy-2-pentenoyl-CoA + Acetyl-CoA (R09839, EC 2.3.1.223). Catalysed by 2-(1,2-epoxy-1,2-dihydrophenyl)acetyl-CoA isomerase: EYZ66_01535, EYZ66_07880.
* 5-Carboxy-2-pentenoyl-CoA <=> (3S)-3-Hydroxyadipyl-CoA. 5-Carboxy-2-pentenoyl-CoA + H2O <=> (3S)-3-Hydroxyadipyl-CoA (R06942, EC 4.2.1.17). Catalysed by 3-hydroxyacyl-CoA dehydrogenase / enoyl-CoA hydratase / 3-hydroxybutyryl-CoA epimerase: EYZ66_09920.
* (3S)-3-Hydroxyadipyl-CoA <=> 3-Oxoadipyl-CoA. (3S)-3-Hydroxyadipyl-CoA + NAD+ <=> 3-Oxoadipyl-CoA + NADH + H+ (R06941, EC 1.1.1.35). Catalysed by 3-hydroxyacyl-CoA dehydrogenase / enoyl-CoA hydratase / 3-hydroxybutyryl-CoA epimerase: EYZ66_09920.
* Acetyl phosphate <=> Acetyl-CoA. Acetyl-CoA + Orthophosphate <=> CoA + Acetyl phosphate (R00230, EC 2.3.1.8). Catalysed by phosphate acetyltransferase: EYZ66_13895.
* Acetate <=> Acetyl-CoA. ATP + Acetate + CoA <=> AMP + Diphosphate + Acetyl-CoA (R00235, EC 6.2.1.1). Catalysed by acetyl-CoA synthetase: acs (EYZ66_01335), acs (EYZ66_01400), acs (EYZ66_03000).
* 10-Formyltetrahydrofolate <=> 5,10-Methenyltetrahydrofolate. 5,10-Methenyltetrahydrofolate + H2O <=> 10-Formyltetrahydrofolate + H+ (R01655, EC 3.5.4.9). Catalysed by methylenetetrahydrofolate dehydrogenase (NADP+) / methenyltetrahydrofolate cyclohydrolase: folD (EYZ66_05775).
* 5,10-Methenyltetrahydrofolate <=> 5,10-Methylenetetrahydrofolate. 5,10-Methylenetetrahydrofolate + NADP+ <=> 5,10-Methenyltetrahydrofolate + NADPH (R01220, EC 1.5.1.5). Catalysed by methylenetetrahydrofolate dehydrogenase (NADP+) / methenyltetrahydrofolate cyclohydrolase: folD.
* 5,10-Methylenetetrahydrofolate <=> 5-Methyltetrahydrofolate. 5-Methyltetrahydrofolate + NAD+ <=> 5,10-Methylenetetrahydrofolate + NADH + H+ (R07168, EC 1.5.1.54). Catalysed by methylenetetrahydrofolate reductase (NADH): metF (EYZ66_13455).
* Maleamate <=> Maleic acid. Maleic acid + Ammonia <=> Maleamate + H2O (R03540, EC 3.5.1.107). Catalysed by maleamate amidohydrolase: EYZ66_05505.
* (2R)-3-Sulfolactate <=> 3-Sulfopyruvate. (2R)-3-Sulfolactate + NAD+ <=> 3-Sulfopyruvate + NADH + H+ (R07136, EC 1.1.1.37). Catalysed by malate dehydrogenase: EYZ66_07440.
* D-Galactonate <=> 2-Dehydro-3-deoxy-D-galactonate. D-Galactonate <=> 2-Dehydro-3-deoxy-D-galactonate + H2O (R03033, EC 4.2.1.6). Catalysed by galactonate dehydratase: EYZ66_03135.
* L-Aspartate <=> 4-Phospho-L-aspartate. ATP + L-Aspartate <=> ADP + 4-Phospho-L-aspartate (R00480, EC 2.7.2.4). Catalysed by aspartate kinase: EYZ66_09420.
* 4-Phospho-L-aspartate <=> L-Aspartate 4-semialdehyde. L-Aspartate 4-semialdehyde + Orthophosphate + NADP+ <=> 4-Phospho-L-aspartate + NADPH + H+ (R02291, EC 1.2.1.11). Catalysed by aspartate-semialdehyde dehydrogenase: EYZ66_05665.
* 2-Hydroxycyclohexane-1-carbonyl-CoA <=> 2-Oxocyclohexane-1-carbonyl-CoA. 2-Hydroxycyclohexane-1-carbonyl-CoA + NAD+ <=> 2-Oxocyclohexane-1-carbonyl-CoA + NADH + H+ (R05582, EC 1.1.1.-). Catalysed by 2-hydroxycyclohexanecarboxyl-CoA dehydrogenase: EYZ66_08485.
* 3-Oxopropanoate <=> Acetyl-CoA. 3-Oxopropanoate + CoA + NAD+ <=> Acetyl-CoA + CO2 + NADH + H+ (R00705, EC 1.2.1.18, 1.2.1.27). Catalysed by malonate-semialdehyde dehydrogenase (acetylating) / methylmalonate-semialdehyde dehydrogenase: EYZ66_01485.
* 3-Oxopropanoate <=> Acetyl-CoA. 3-Oxopropanoate + CoA + NADP+ <=> Acetyl-CoA + CO2 + NADPH + H+ (R00706, EC 1.2.1.18). Catalysed by malonate-semialdehyde dehydrogenase (acetylating) / methylmalonate-semialdehyde dehydrogenase: EYZ66_01485.
* D-Fructose 6-phosphate <=> D-Fructose 1,6-bisphosphate. ATP + D-Fructose 6-phosphate <=> ADP + D-Fructose 1,6-bisphosphate (R00756, EC 2.7.1.11). Catalysed by ATP-dependent phosphofructokinase / diphosphate-dependent phosphofructokinase: EYZ66_03060.
* Oxaloacetate <=> Phosphoenolpyruvate. ATP + Oxaloacetate <=> ADP + Phosphoenolpyruvate + CO2 (R00341, EC 4.1.1.49). Catalysed by phosphoenolpyruvate carboxykinase (ATP): EYZ66_03485.
* (S)-Malate <=> Pyruvate + CO2. (S)-Malate + NADP+ <=> Pyruvate + CO2 + NADPH + H+ (R00216, EC 1.1.1.40). Catalysed by malate dehydrogenase (oxaloacetate-decarboxylating)(NADP+): EYZ66_02945.
* 2-Oxo-2,3-dihydrofuran-5-acetate <=> 3-Oxoadipate. 2-Oxo-2,3-dihydrofuran-5-acetate + H2O <=> 3-Oxoadipate (R02991, EC 3.1.1.24). Catalysed by 3-oxoadipate enol-lactonase: EYZ66_04135.
* Thiosulfate <=> Sulfate. Thiosulfate + 5 H2O + 8 Ferricytochrome c <=> 2 Sulfate + 8 Ferrocytochrome c + 10 H+ (R10151). Catalysed by L-cysteine S-thiosulfotransferase: soxA (EYZ66_09745); L-cysteine S-thiosulfotransferase: soxX (EYZ66_09760); S-sulfosulfanyl-L-cysteine sulfohydrolase: soxB (EYZ66_09735); sulfane dehydrogenase subunit SoxC: soxC (EYZ66_09770); sulfur-oxidizing protein SoxY: soxY (EYZ66_09755); sulfur-oxidizing protein SoxZ: EYZ66_09750; S-disulfanyl-L-cysteine oxidoreductase SoxD: EYZ66_09765.
* (Z)-But-2-ene-1,2,3-tricarboxylate <=> (2S,3R)-3-Hydroxybutane-1,2,3-tricarboxylate. (2S,3R)-3-Hydroxybutane-1,2,3-tricarboxylate <=> (Z)-But-2-ene-1,2,3-tricarboxylate + H2O (R04425, EC 4.2.1.99). Catalysed by aconitate hydratase 2 / 2-methylisocitrate dehydratase: acnB.
* Acetaldehyde <=> Acetate. Acetaldehyde + NAD+ + H2O <=> Acetate + NADH + H+ (R00710, EC 1.2.1.3). Catalysed by aldehyde dehydrogenase (NAD+): EYZ66_03280, EYZ66_07530.
* Acetaldehyde <=> Acetate. Acetaldehyde + NADP+ + H2O <=> Acetate + NADPH + H+ (R00711, EC 1.2.1.-). Catalysed by aldehyde dehydrogenase: EYZ66_01230, EYZ66_01340, EYZ66_01405.
* Glycolate <=> Glyoxylate. Glycolate + NAD+ <=> Glyoxylate + NADH + H+ (R00717, EC 1.1.1.26). Catalysed by glyoxylate reductase: EYZ66_04865.
* (S)-Malate <=> Glyoxylate. (S)-Malate + CoA <=> Acetyl-CoA + H2O + Glyoxylate (R00472, EC 2.3.3.9). Catalysed by malate synthase: EYZ66_10625.
